One subsystem of myb71 (jotech/gapseq), a genome-scale metabolic model of an organism or community that the file does not name: 4 reactions and 1 gene.

reaction | equation | compartment | EC | gene rule | PMID
nitric-oxide:ferricytochrome-c oxidoreductase | 2 H+ [cytosol] + Cytochrome c2+ [cytosol] + Nitrite [extracellular space] → Cytochrome c3+ [cytosol] + H2O [extracellular space] + NO [extracellular space] | several | 1.7.2.1 | MYb71_1_970 | -
nitric-oxide:ferricytochrome-c2 oxidoreductase | 2 H+ + Nitrite + Ferrocytochrome c2 → H2O + NO + Ferricytochrome c2 | cytosol | 1.7.2.1 | MYb71_1_970 | -
nitric-oxide:oxidized azurin oxidoreductase | 2 H+ + Nitrite + Reduced azurin → H2O + NO + Oxidized azurin | cytosol | 1.7.2.1 | MYb71_1_970 | -
Nitrite reductase (NO forming) | 2 H+ + Cytochrome c2+ + Nitrite → H2O + Cytochrome c3+ + NO | cytosol | 1.7.2.1 | MYb71_1_970 | -

Subsystem: ammonia oxidation II (anaerobic)